A KEGG organism pathway
Organism: Panulirus ornatus (ornate spiny lobster) (Eukaryotes > Animals > other Arthropods > Crustaceans)
Derived from the reference map by orthology, which does not show that the pathway is active here.
Only part of this genome's gene assignments is listed here. (part 5 of 9)

Reaction sequence 85 (genes listed for only part of it):
2) 5-Hydroxy-L-tryptophan <=> Serotonin. 5-Hydroxy-L-tryptophan <=> Serotonin + CO2 (R02701, EC 4.1.1.28). Catalysed by aromatic-L-amino-acid/L-tryptophan decarboxylase: Ddc.
3) Serotonin <=> N-Acetylserotonin. Reaction R02911.
4) N-Acetylserotonin <=> Melatonin. Reaction R03130.

Reaction sequence 86 (genes listed for only part of it):
1) N-Acylsphingosine <=> Galactosylceramide. Reaction R01500.
2) Galactosylceramide <=> Sulfatide. 3'-Phosphoadenylyl sulfate + Galactosylceramide <=> Adenosine 3',5'-bisphosphate + Sulfatide (R04017, EC 2.8.2.11). Catalysed by galactosylceramide sulfotransferase: 139754420.
3) New starting compound: 1-Alkyl-2-acylglycerol <=> Galactosyl-1-alkyl-2-acylglycerol. Reaction R10804.
4) Galactosyl-1-alkyl-2-acylglycerol <=> Seminolipid. 3'-Phosphoadenylyl sulfate + Galactosyl-1-alkyl-2-acylglycerol <=> Adenosine 3',5'-bisphosphate + Seminolipid (R10805, EC 2.8.2.11). Catalysed by galactosylceramide sulfotransferase: 139754420.

Reaction sequence 87 (genes listed for only part of it):
1) Choline <=> Choline phosphate. ATP + Choline <=> ADP + Choline phosphate (R01021, EC 2.7.1.32). Catalysed by choline/ethanolamine kinase: 139765922.
2) Choline phosphate <=> CDP-choline. CTP + Choline phosphate <=> Diphosphate + CDP-choline (R01890, EC 2.7.7.15). Catalysed by choline-phosphate cytidylyltransferase: 139748084.
3) CDP-choline <=> Phosphatidylcholine. Reaction R01321.

Reaction sequence 88 (genes listed for only part of it):
1) Phosphatidate <=> CDP-diacylglycerol. CTP + Phosphatidate <=> Diphosphate + CDP-diacylglycerol (R01799, EC 2.7.7.41). Catalysed by phosphatidate cytidylyltransferase: Cds (139754168).
2) CDP-diacylglycerol <=> Phosphatidylserine. Reaction R01800.
3) Phosphatidylserine <=> Phosphatidylethanolamine. Phosphatidylserine <=> Phosphatidylethanolamine + CO2 (R02055, EC 4.1.1.65). Catalysed by phosphatidylserine decarboxylase: Pisd (139763655).

Reaction sequence 89 (genes listed for only part of it):
1) 2,22,25-Trideoxyecdysone <=> 2,22-Dideoxyecdysone (R08133, EC 1.14.-.-). Catalysed by ecdysteroid 25-hydroxylase: phtm (139757612).
2) 2,22-Dideoxyecdysone <=> 2-Deoxyecdysone. 2,22-Dideoxyecdysone + Oxygen + 2 Reduced adrenal ferredoxin + 2 H+ <=> 2-Deoxyecdysone + 2 Oxidized adrenal ferredoxin + H2O (R08134, EC 1.14.15.44). Catalysed by 3-dehydro-2,22-dideoxyecdysone 22-hydroxylase: 139748325.
3) 2-Deoxyecdysone <=> Ecdysone (R08135, EC 1.14.-.-). Catalysed by ecdysteroid 2-hydroxylase: sad (139755374).
4) Ecdysone <=> 20-Hydroxyecdysone. Reaction R02374.

Reaction sequence 90 (genes listed for only part of it):
1) myo-Inositol <=> D-Glucuronate. myo-Inositol + Oxygen <=> D-Glucuronate + H2O (R01184, EC 1.13.99.1). Catalysed by inositol oxygenase: Miox (139760653).
2) D-Glucuronate <=> D-Glucuronate 1-phosphate. ATP + D-Glucuronate <=> ADP + D-Glucuronate 1-phosphate (R01476, EC 2.7.1.43). Catalysed by glucuronokinase: 139754042.
3) D-Glucuronate 1-phosphate <=> UDP-glucuronate. Reaction R01381.

Further reactions:
  (25R)-3alpha,7alpha,12alpha-Trihydroxy-5beta-cholestan-26-oyl-CoA <=> (25S)-3alpha,7alpha,12alpha-Trihydroxy-5beta-cholestan-26-oyl-CoA (R08734, EC 5.1.99.4). Catalysed by alpha-methylacyl-CoA racemase: Amacr (139750171).
  (25R)-3alpha,7alpha-Dihydroxy-5beta-cholestanoyl-CoA <=> (25S)-3alpha,7alpha-Dihydroxy-5beta-cholestanoyl-CoA (R08739, EC 5.1.99.4). Catalysed by alpha-methylacyl-CoA racemase: Amacr.
  Delta7-Avenasterol <=> 5-Dehydroavenasterol. Delta7-Avenasterol + 2 Ferrocytochrome b5 + Oxygen + 2 H+ <=> 5-Dehydroavenasterol + 2 Ferricytochrome b5 + 2 H2O (R07486, EC 1.14.19.20). Catalysed by Delta7-sterol 5-desaturase: 139746530.
  5-Dehydroavenasterol <=> Isofucosterol (R07487, EC 1.3.1.21). Catalysed by 7-dehydrocholesterol reductase: 139757903.
  Isofucosterol <=> beta-Sitosterol. Isofucosterol + NADPH + H+ <=> beta-Sitosterol + NADP+ (R07488, EC 1.3.1.-). Catalysed by Delta24-sterol reductase: 139755384, 139760359.
  Episterol <=> 5-Dehydroepisterol. Episterol + 2 Ferrocytochrome b5 + Oxygen + 2 H+ <=> 5-Dehydroepisterol + 2 Ferricytochrome b5 + 2 H2O (R07491, EC 1.14.19.20). Catalysed by Delta7-sterol 5-desaturase: 139746530.
  5-Dehydroepisterol <=> 24-Methylenecholesterol (R07492, EC 1.3.1.21). Catalysed by 7-dehydrocholesterol reductase: 139757903.
  24-Methylenecholesterol <=> Campesterol. 24-Methylenecholesterol + NADPH + H+ <=> Campesterol + NADP+ (R07493, EC 1.3.1.-). Catalysed by Delta24-sterol reductase: 139755384, 139760359.
  (3S)-Citramalyl-CoA <=> Acetyl-CoA + Pyruvate (R00237, EC 4.1.3.25). Catalysed by (S)-citramalyl-CoA lyase: 139750773.
  4,4-Dimethyl-5alpha-cholesta-8,14,24-trien-3beta-ol <=> 14-Demethyllanosterol. 14-Demethyllanosterol + NADP+ <=> 4,4-Dimethyl-5alpha-cholesta-8,14,24-trien-3beta-ol + NADPH + H+ (R05639, EC 1.3.1.70). Catalysed by Delta14-sterol reductase (lamin-B receptor): 139748193.
  Zymosterol <=> 5alpha-Cholest-8-en-3beta-ol. Zymosterol + NADPH + H+ <=> 5alpha-Cholest-8-en-3beta-ol + NADP+ (R07498, EC 1.3.1.72). Catalysed by Delta24-sterol reductase: 139755384, 139760359.
  Lathosterol <=> 7-Dehydrocholesterol. Lathosterol + 2 Ferrocytochrome b5 + Oxygen + 2 H+ <=> 7-Dehydrocholesterol + 2 Ferricytochrome b5 + 2 H2O (R07215, EC 1.14.19.20). Catalysed by Delta7-sterol 5-desaturase: 139746530.
  7-Dehydrocholesterol <=> Cholesterol. Cholesterol + NAD+ <=> 7-Dehydrocholesterol + NADH + H+ (R01451, EC 1.3.1.21). Catalysed by 7-dehydrocholesterol reductase: 139757903.
  7-Dehydrocholesterol <=> Cholesterol. Cholesterol + NADP+ <=> 7-Dehydrocholesterol + NADPH + H+ (R01456, EC 1.3.1.21). Catalysed by 7-dehydrocholesterol reductase: 139757903.
  OPC8-CoA <=> trans-2-Enoyl-OPC8-CoA. OPC8-CoA + FAD <=> trans-2-Enoyl-OPC8-CoA + FADH2 (R07888, EC 1.3.3.6). Catalysed by acyl-CoA oxidase: Acox3, 139759782, ACOX1.
  OPC6-CoA <=> trans-2-Enoyl-OPC6-CoA. OPC6-CoA + FAD <=> trans-2-Enoyl-OPC6-CoA + FADH2 (R07892, EC 1.3.3.6). Catalysed by acyl-CoA oxidase: Acox3, 139759782, ACOX1.
  OPC4-CoA <=> trans-2-Enoyl-OPC4-CoA. OPC4-CoA + FAD <=> trans-2-Enoyl-OPC4-CoA + FADH2 (R07896, EC 1.3.3.6). Catalysed by acyl-CoA oxidase: Acox3, 139759782, ACOX1.
  4-Coumarate <=> p-Coumaroyl-CoA. ATP + 4-Coumarate + CoA <=> AMP + Diphosphate + p-Coumaroyl-CoA (R01616, EC 6.2.1.12). Catalysed by 4-coumarate--CoA ligase: 139766198.
  Pyruvate <=> Oxaloacetate. ATP + Pyruvate + HCO3- <=> ADP + Orthophosphate + Oxaloacetate (R00344, EC 6.4.1.1). Catalysed by pyruvate carboxylase: PCB (139753365).
  Citrate <=> Acetyl-CoA. ATP + Citrate + CoA <=> ADP + Orthophosphate + Acetyl-CoA + Oxaloacetate (R00352, EC 2.3.3.8). Catalysed by ATP citrate (pro-S)-lyase: ATPCL (139747324).
  (2S)-Ethylmalonyl-CoA <=> (2R)-Ethylmalonyl-CoA (R09979, EC 5.1.99.1). Catalysed by methylmalonyl-CoA/ethylmalonyl-CoA epimerase: 139763880.
  2-Oxoglutarate <=> L-Glutamate. L-Glutamate + NADP+ + H2O <=> 2-Oxoglutarate + Ammonia + NADPH + H+ (R00248, EC 1.4.1.3). Catalysed by glutamate dehydrogenase (NAD(P)+): Gdh (139746828).
  Isopentenyl phosphate <=> Isopentenyl diphosphate. ATP + Isopentenyl phosphate <=> ADP + Isopentenyl diphosphate (R10093, EC 2.7.4.26). Catalysed by isopentenyl phosphate kinase: 139759045.
  3-Methyl-2-oxobutanoic acid <=> L-Valine. L-Valine + 2-Oxoglutarate <=> 3-Methyl-2-oxobutanoic acid + L-Glutamate (R01214, EC 2.6.1.42). Catalysed by branched-chain amino acid aminotransferase: Bcat.
  (S)-3-Methyl-2-oxopentanoic acid <=> L-Isoleucine. L-Isoleucine + 2-Oxoglutarate <=> (S)-3-Methyl-2-oxopentanoic acid + L-Glutamate (R02199, EC 2.6.1.42). Catalysed by branched-chain amino acid aminotransferase: Bcat.
  D-Glycerate <=> 2-Phospho-D-glycerate. D-Glycerate + ATP <=> 2-Phospho-D-glycerate + ADP (R08572, EC 2.7.1.165). Catalysed by glycerate 2-kinase: 139757066.
  alpha-D-Glucose 6-phosphate <=> beta-D-Glucose 6-phosphate (R02739, EC 5.1.3.15). Catalysed by glucose-6-phosphate 1-epimerase: 139749919.
  L-Glutamate <=> L-Glutamyl-tRNA(Glu). tRNA(Glu) + L-Glutamate + ATP <=> L-Glutamyl-tRNA(Glu) + Diphosphate + AMP (R05578, EC 6.1.1.17). Catalysed by glutamyl-tRNA synthetase: GluRS-m (139763936); bifunctional glutamyl/prolyl-tRNA synthetase: GluProRS (139754250).
  Malonyl-[acp] methyl ester <=> 3-Ketoglutaryl-[acp] methyl ester. Malonyl-[acp] methyl ester + Malonyl-[acyl-carrier protein] <=> 3-Ketoglutaryl-[acp] methyl ester + CO2 + Acyl-carrier protein (R10115, EC 2.3.1.179). Catalysed by 3-oxoacyl-[acyl-carrier-protein] synthase II: 139748163.
  Glutaryl-[acp] methyl ester <=> 3-Ketopimeloyl-[acp] methyl ester. Glutaryl-[acp] methyl ester + Malonyl-[acyl-carrier protein] <=> 3-Ketopimeloyl-[acp] methyl ester + CO2 + Acyl-carrier protein (R10119, EC 2.3.1.179). Catalysed by 3-oxoacyl-[acyl-carrier-protein] synthase II: 139748163.
  Uridine <=> alpha-D-Ribose 1-phosphate. Uridine + Orthophosphate <=> Uracil + alpha-D-Ribose 1-phosphate (R01876, EC 2.4.2.3). Catalysed by uridine phosphorylase: 139758401.
  Riboflavin <=> FMN. ATP + Riboflavin <=> ADP + FMN (R00549, EC 2.7.1.26). Catalysed by riboflavin kinase: Rfk (139761308).
  FMN <=> FAD. ATP + FMN <=> Diphosphate + FAD (R00161, EC 2.7.7.2). Catalysed by FAD synthetase: 139764880.
  meso-2,6-Diaminoheptanedioate <=> L-Lysine. meso-2,6-Diaminoheptanedioate <=> L-Lysine + CO2 (R00451, EC 4.1.1.20). Catalysed by diaminopimelate decarboxylase: 139765108.
  L-Cystathionine <=> L-Homocysteine. L-Cystathionine + H2O <=> L-Homocysteine + Ammonia + Pyruvate (R01286, EC 4.4.1.13). Catalysed by kynurenine---oxoglutarate transaminase / cysteine-S-conjugate beta-lyase / glutamine---phenylpyruvate transaminase: Kyat (139747952).
  L-Homocysteine <=> L-Methionine. 5-Methyltetrahydrofolate + L-Homocysteine <=> Tetrahydrofolate + L-Methionine (R00946, EC 2.1.1.13). Catalysed by 5-methyltetrahydrofolate--homocysteine methyltransferase: 139747542.
  Cob(II)yrinate a,c diamide <=> Adenosyl cobyrinate a,c diamide. 2 ATP + 2 Cob(II)yrinate a,c diamide + [Reduced NADPH---hemoprotein reductase] <=> 2 Triphosphate + 2 Adenosyl cobyrinate a,c diamide + [Oxidized NADPH---hemoprotein reductase] (R12184, EC 2.5.1.17). Catalysed by cob(I)alamin adenosyltransferase: 139753358.
  5-Carboxy-2-pentenoyl-CoA <=> (3S)-3-Hydroxyadipyl-CoA. 5-Carboxy-2-pentenoyl-CoA + H2O <=> (3S)-3-Hydroxyadipyl-CoA (R06942, EC 4.2.1.17). Catalysed by enoyl-CoA hydratase: Echs1.
  (3S)-3-Hydroxyadipyl-CoA <=> 3-Oxoadipyl-CoA. (3S)-3-Hydroxyadipyl-CoA + NAD+ <=> 3-Oxoadipyl-CoA + NADH + H+ (R06941, EC 1.1.1.35). Catalysed by 3-hydroxyacyl-CoA dehydrogenase: 139752072.
  D-Fructose 6-phosphate <=> D-Mannose 6-phosphate. D-Mannose 6-phosphate <=> D-Fructose 6-phosphate (R00772, EC 5.3.1.8). Catalysed by mannose-6-phosphate isomerase: Mpi (139766680).
  Oxaloacetate <=> L-Aspartate. L-Aspartate + 2-Oxoglutarate <=> Oxaloacetate + L-Glutamate (R00355, EC 2.6.1.1). Catalysed by aspartate aminotransferase, cytoplasmic: Got1; aspartate aminotransferase, mitochondrial: Got2.
  7,8-Dihydroneopterin 3'-triphosphate <=> 6-Carboxy-5,6,7,8-tetrahydropterin. 7,8-Dihydroneopterin 3'-triphosphate + H2O <=> 6-Carboxy-5,6,7,8-tetrahydropterin + Acetaldehyde + Triphosphate (R09959, EC 4.1.2.50). Catalysed by 6-pyruvoyltetrahydropterin/6-carboxytetrahydropterin synthase: pr.
  Acetate <=> Acetyl-CoA. ATP + Acetate + CoA <=> AMP + Diphosphate + Acetyl-CoA (R00235, EC 6.2.1.1). Catalysed by acetyl-CoA synthetase: AcCoAS (139753391), 139754236.
  2-Oxo-3-hydroxy-4-phosphobutanoate <=> O-Phospho-4-hydroxy-L-threonine. O-Phospho-4-hydroxy-L-threonine + 2-Oxoglutarate <=> 2-Oxo-3-hydroxy-4-phosphobutanoate + L-Glutamate (R05085, EC 2.6.1.52). Catalysed by phosphoserine aminotransferase: 139761878.
  Thiamin monophosphate <=> Thiamine. Thiamin monophosphate + H2O <=> Thiamine + Orthophosphate (R02135, EC 3.1.3.1). Catalysed by alkaline phosphatase: 139751240, 139751940, 139752108, 139757434, 139758078, 139758179, 139761640.
  Thiamine <=> Thiamin diphosphate. ATP + Thiamine <=> AMP + Thiamin diphosphate (R00619, EC 2.7.6.2). Catalysed by thiamine pyrophosphokinase: 139746605, 139753900.
  L-Tryptophan <=> Tryptamine. L-Tryptophan <=> Tryptamine + CO2 (R00685, EC 4.1.1.105, 4.1.1.28). Catalysed by aromatic-L-amino-acid/L-tryptophan decarboxylase: Ddc.
  17alpha-Hydroxyprogesterone <=> 5alpha-Pregnan-17alpha-ol-3,20-dione. 5alpha-Pregnan-17alpha-ol-3,20-dione + NADP+ <=> 17alpha-Hydroxyprogesterone + NADPH + H+ (R13215, EC 1.3.1.22). Catalysed by 3-oxo-5-alpha-steroid 4-dehydrogenase 1: 139749065.
  Tn antigen <=> Thomsen-Friedenreich antigen. UDP-D-galactose + Tn antigen <=> UDP + Thomsen-Friedenreich antigen (R05908, EC 2.4.1.122). Catalysed by glycoprotein-N-acetylgalactosamine 3-beta-galactosyltransferase: 139752597, 139753869, 139765689, 139767360.
  L-Cystathionine <=> L-Cysteine. L-Cystathionine + H2O <=> L-Cysteine + Ammonia + 2-Oxobutanoate (R01001, EC 4.4.1.1). Catalysed by cystathionine gamma-lyase: 139762482.
  L-Tyrosine <=> Tyramine. L-Tyrosine <=> Tyramine + CO2 (R00736, EC 4.1.1.28). Catalysed by aromatic-L-amino-acid/L-tryptophan decarboxylase: Ddc.
  (2R)-3-Sulfolactate <=> 3-Sulfopyruvate. (2R)-3-Sulfolactate + NAD+ <=> 3-Sulfopyruvate + NADH + H+ (R07136, EC 1.1.1.37). Catalysed by malate dehydrogenase: Mdh1; malate dehydrogenase: Mdh2.
  N-Acetylornithine <=> L-Ornithine. N-Acetylornithine + H2O <=> Acetate + L-Ornithine (R00669, EC 3.5.1.14). Catalysed by aminoacylase: 139755509.
  L-Aspartate <=> Iminoaspartate. L-Aspartate + NAD+ <=> Iminoaspartate + NADH + H+ (R07410, EC 1.4.1.21). Catalysed by aspartate dehydrogenase: 139756038.
  L-Aspartate <=> Iminoaspartate. L-Aspartate + NADP+ <=> Iminoaspartate + NADPH + H+ (R07407, EC 1.4.1.21). Catalysed by aspartate dehydrogenase: 139756038.
  L-Aspartate <=> beta-Alanine. L-Aspartate <=> beta-Alanine + CO2 (R00489, EC 4.1.1.15). Catalysed by glutamate decarboxylase: Gad1.
  Acetoacetate <=> (R)-3-Hydroxybutanoate. (R)-3-Hydroxybutanoate + NAD+ <=> Acetoacetate + NADH + H+ (R01361, EC 1.1.1.30). Catalysed by 3-hydroxybutyrate dehydrogenase: 139755468, 139767097, 139767123.
  Spermine <=> 3-Aminopropanal. Spermine + Oxygen + H2O <=> Spermidine + 3-Aminopropanal + Hydrogen peroxide (R09076, EC 1.5.3.16). Catalysed by spermine oxidase: 139766195.
  3-Aminopropanal <=> beta-Alanine. 3-Aminopropanal + NAD+ + H2O <=> beta-Alanine + NADH + H+ (R00904, EC 1.2.1.3, 1.2.1.5). Catalysed by aldehyde dehydrogenase (NAD+): 139764859, Aldh; aldehyde dehydrogenase (NAD(P)+): 139746628, 139756006; aldehyde dehydrogenase family 9 member A1: 139759889; aldehyde dehydrogenase family 7 member A1: Aldh7A1.
  N-Acetyl-alpha-D-galactosamine 1-phosphate <=> UDP-N-acetyl-D-galactosamine. UTP + N-Acetyl-alpha-D-galactosamine 1-phosphate <=> Diphosphate + UDP-N-acetyl-D-galactosamine (R10183, EC 2.7.7.83). Catalysed by UDP-N-acetylglucosamine/UDP-N-acetylgalactosamine diphosphorylase: mmy.
  Androstenedione <=> Testosterone. Testosterone + NAD+ <=> Androstenedione + NADH + H+ (R01836, EC 1.1.1.239). Catalysed by 17beta-estradiol 17-dehydrogenase / 3alpha(17beta)-hydroxysteroid dehydrogenase (NAD+) / 3-oxoacyl-[acyl-carrier protein] reductase alpha subunit: 139749796.
  Testosterone <=> Dihydrotestosterone. Dihydrotestosterone + NADP+ <=> Testosterone + NADPH + H+ (R02497, EC 1.3.1.22). Catalysed by 3-oxo-5-alpha-steroid 4-dehydrogenase 1: 139749065; 3-oxo-5-alpha-steroid 4-dehydrogenase 3 / polyprenol reductase: 139763044.
  Glycerone <=> Glycerone phosphate. ATP + Glycerone <=> ADP + Glycerone phosphate (R01011, EC 2.7.1.29). Catalysed by triose/dihydroxyacetone kinase / FAD-AMP lyase (cyclizing): 139754968.
  N4-Acetylaminobutanal <=> 4-Acetamidobutanoate. N4-Acetylaminobutanal + NAD+ + H2O <=> 4-Acetamidobutanoate + NADH + H+ (R05050, EC 1.2.1.3). Catalysed by aldehyde dehydrogenase (NAD+): 139764859, Aldh; aldehyde dehydrogenase family 9 member A1: 139759889; aldehyde dehydrogenase family 7 member A1: Aldh7A1.
  (S)-Malate <=> Pyruvate + CO2. (S)-Malate + NADP+ <=> Pyruvate + CO2 + NADPH + H+ (R00216, EC 1.1.1.40). Catalysed by malate dehydrogenase (oxaloacetate-decarboxylating)(NADP+): 139765866.
  Sulfate <=> Adenylyl sulfate. ATP + Sulfate <=> Diphosphate + Adenylyl sulfate (R00529, EC 2.7.7.4). Catalysed by 3'-phosphoadenosine 5'-phosphosulfate synthase: Papss (139746474).
  Adenylyl sulfate <=> 3'-Phosphoadenylyl sulfate. ATP + Adenylyl sulfate <=> ADP + 3'-Phosphoadenylyl sulfate (R00509, EC 2.7.1.25). Catalysed by 3'-phosphoadenosine 5'-phosphosulfate synthase: Papss.
  2,5-Dioxopentanoate <=> 2-Oxoglutarate. 2,5-Dioxopentanoate + NADP+ + H2O <=> 2-Oxoglutarate + NADPH + H+ (R00264, EC 1.2.1.3). Catalysed by aldehyde dehydrogenase (NAD+): 139764859, Aldh.
  Phenylpyruvate <=> L-Phenylalanine. L-Phenylalanine + 2-Oxoglutarate <=> Phenylpyruvate + L-Glutamate (R00694, EC 2.6.1.1, 2.6.1.5). Catalysed by tyrosine aminotransferase: 139755549; aspartate aminotransferase, cytoplasmic: Got1; aspartate aminotransferase, mitochondrial: Got2.
  L-Glutamate 5-semialdehyde <=> L-Glutamate. L-Glutamate 5-semialdehyde + NADP+ + H2O <=> L-Glutamate + NADPH + H+ (R13148, EC 1.2.1.88). Catalysed by 1-pyrroline-5-carboxylate dehydrogenase: P5CDh1 (139746482).
  D-Mannose 6-phosphate <=> 3-Deoxy-D-glycero-D-galacto-non-2-ulopyranosonate 9-phosphate. Phosphoenolpyruvate + D-Mannose 6-phosphate + H2O <=> 3-Deoxy-D-glycero-D-galacto-non-2-ulopyranosonate 9-phosphate + Orthophosphate (R11439, EC 2.5.1.132). Catalysed by sialic acid synthase: NANS.
  3-Deoxy-D-glycero-D-galacto-non-2-ulopyranosonate <=> CMP-3-deoxy-D-glycero-D-galacto-non-2-ulopyranosonate. CTP + 3-Deoxy-D-glycero-D-galacto-non-2-ulopyranosonate <=> Diphosphate + CMP-3-deoxy-D-glycero-D-galacto-non-2-ulopyranosonate (R11441, EC 2.7.7.92). Catalysed by N-acylneuraminate/3-deoxy-D-glycero-D-galacto-nononate cytidylyltransferase: Csas.
  UDP-glucuronate <=> UDP-D-xylose. UDP-glucuronate <=> UDP-D-xylose + CO2 (R01384, EC 4.1.1.35). Catalysed by UDP-glucuronate decarboxylase: Uxs (139762320).
  N-Acetyl-D-glucosamine <=> N-Acetyl-D-glucosamine 6-phosphate. ATP + N-Acetyl-D-glucosamine <=> ADP + N-Acetyl-D-glucosamine 6-phosphate (R01201, EC 2.7.1.59). Catalysed by N-acetylglucosamine kinase: Nagk (139766249).
  N-Acylsphingosine <=> Glucosylceramide. UDP-glucose + N-Acylsphingosine <=> UDP + Glucosylceramide (R01497, EC 2.4.1.80). Catalysed by ceramide glucosyltransferase: GlcT (139754663).
  Betaine aldehyde <=> Betaine. Betaine aldehyde + NAD+ + H2O <=> Betaine + NADH + 2 H+ (R02565, EC 1.2.1.8). Catalysed by aldehyde dehydrogenase family 7 member A1: Aldh7A1.
  Betaine aldehyde <=> Betaine. Betaine aldehyde + NADP+ + H2O <=> Betaine + NADPH + 2 H+ (R02566, EC 1.2.1.8). Catalysed by aldehyde dehydrogenase family 7 member A1: Aldh7A1.
  Lactosylceramide <=> Globotriaosylceramide. UDP-D-galactose + Lactosylceramide <=> UDP + Globotriaosylceramide (R05960, EC 2.4.1.228). Catalysed by lactosylceramide 4-alpha-galactosyltransferase: 139753481, 139763425, 139765549, 139767156.
  L-Fucose 1-phosphate <=> GDP-L-fucose. GTP + L-Fucose 1-phosphate <=> Diphosphate + GDP-L-fucose (R01951, EC 2.7.7.30). Catalysed by fucose-1-phosphate guanylyltransferase: 139746162.
  Hexadecanoic acid <=> Palmitoyl-CoA. ATP + Hexadecanoic acid + CoA <=> AMP + Palmitoyl-CoA + Diphosphate (R01280, EC 6.2.1.3). Catalysed by long-chain-fatty-acid---CoA ligase: 139749778, 139765160; long-chain-fatty-acid---CoA ligase: 139747201, 139760096.
  Ubiquinone + NADH + H+ => Ubiquinol + NAD+. Ubiquinone + NADH + H+ + 4 H+ <=> Ubiquinol + NAD+ + 4 H+ (R11945, EC 7.1.1.2). Catalysed by NADH-ubiquinone oxidoreductase chain 1: ND1 (10094407); NADH-ubiquinone oxidoreductase chain 3: ND3 (10094401); NADH-ubiquinone oxidoreductase chain 4: ND4 (10094403); NADH-ubiquinone oxidoreductase chain 4L: ND4L (10094404); NADH-ubiquinone oxidoreductase chain 5: ND5 (10094402); NADH-ubiquinone oxidoreductase chain 6: ND6 (10094405); NADH dehydrogenase (ubiquinone) Fe-S protein 1: ND-75 (139764834); NADH dehydrogenase (ubiquinone) Fe-S protein 2: ND-49 (139757800); NADH dehydrogenase (ubiquinone) Fe-S protein 3: ND-30 (139766363); NADH dehydrogenase (ubiquinone) Fe-S protein 8: ND-23 (139762467); NADH dehydrogenase (ubiquinone) flavoprotein 1: 139761970; NADH dehydrogenase (ubiquinone) flavoprotein 2: ND-24 (139746511).
  Ubiquinone + Succinate <=> Ubiquinol + Fumarate (R13223, EC 1.3.5.1). Catalysed by succinate dehydrogenase (ubiquinone) flavoprotein subunit: SdhA; succinate dehydrogenase (ubiquinone) iron-sulfur subunit: SdhB.
  D-Ribose 5-phosphate <=> 5-Phospho-alpha-D-ribose 1-diphosphate. ATP + D-Ribose 5-phosphate <=> AMP + 5-Phospho-alpha-D-ribose 1-diphosphate (R01049, EC 2.7.6.1). Catalysed by ribose-phosphate pyrophosphokinase: Prps (139752785).
  (Glc)3 (GlcNAc)2 (Man)9 (PP-Dol)1 + Protein asparagine <=> Dolichyl diphosphate + (Glc)3 (GlcNAc)2 (Man)9 (Asn)1. Protein asparagine + G00008 <=> Dolichyl diphosphate + G00009 (R05976, EC 2.4.99.18). Catalysed by dolichyl-diphosphooligosaccharide---protein glycosyltransferase: Stt3A (139765082), Stt3B (139765799); dolichyl-diphosphooligosaccharide---protein glycosyltransferase subunit 1 (ribophorin I): 139750219; dolichyl-diphosphooligosaccharide---protein glycosyltransferase subunit 2 (ribophorin II): OstDelta (139747276); dolichyl-diphosphooligosaccharide---protein glycosyltransferase subunit DAD1/OST2: Dad1 (139748285); dolichyl-diphosphooligosaccharide---protein glycosyltransferase subunit DDOST/WBP1: Ost48 (139756145).
  ADP + Orthophosphate <=> ATP + H2O. ATP + H2O <=> ADP + Orthophosphate (R00086, EC 3.6.1.15). Catalysed by nucleoside-triphosphatase: 139752230.
  Malonyl-[acyl-carrier protein] + Hexadecanoyl-[acp] <=> 3-Oxostearoyl-[acp]. Hexadecanoyl-[acp] + Malonyl-[acyl-carrier protein] <=> 3-Oxostearoyl-[acp] + Acyl-carrier protein + CO2 (R07762, EC 2.3.1.179, 2.3.1.199). Catalysed by 3-oxoacyl-[acyl-carrier-protein] synthase II: 139748163; elongation of very long chain fatty acids protein 6: 139759600.
  Tetradecanoyl-[acp] <=> Tetradecanoic acid. Tetradecanoyl-[acp] + H2O <=> Acyl-carrier protein + Tetradecanoic acid (R08159, EC 3.1.2.14). Catalysed by fatty acid synthase, animal type: 139764374.
  Hexadecanoyl-[acp] <=> Hexadecanoic acid. Hexadecanoyl-[acp] + H2O <=> Acyl-carrier protein + Hexadecanoic acid (R01706, EC 2.3.1.85). Catalysed by fatty acid synthase, animal type: 139764374.
  Hexadecanoic acid <=> Palmitoyl-CoA. Palmitoyl-CoA + H2O <=> CoA + Hexadecanoic acid (R01274, EC 3.1.2.2, 3.1.2.22). Catalysed by acyl-coenzyme A thioesterase 1/2/4: 139746438, 139749461, 139753681; palmitoyl-protein thioesterase: Ppt2 (139753357), Ppt1 (139756093).
  Palmitoyl-CoA + Retinol <=> CoA + Retinyl palmitate (R02367, EC 2.3.1.76). Catalysed by diacylglycerol O-acyltransferase 1: mdy.
  Retinol <=> Retinal. Retinol + NAD+ <=> Retinal + NADH + H+ (R02124, EC 1.1.1.1). Catalysed by S-(hydroxymethyl)glutathione dehydrogenase / alcohol dehydrogenase: Fdh (139747234).
  Retinoate <=> all-trans-4-Hydroxyretinoic acid. Retinoate + [Reduced NADPH---hemoprotein reductase] + Oxygen <=> all-trans-4-Hydroxyretinoic acid + [Oxidized NADPH---hemoprotein reductase] + H2O (R08392, EC 1.14.14.1). Catalysed by cytochrome P450 family 3 subfamily A: 139759985.
  Links Retinol and Retinyl ester. Acyl-CoA + Retinol <=> CoA + Retinyl ester (R02366, EC 2.3.1.76). Catalysed by diacylglycerol O-acyltransferase 1: mdy.
  11-cis-Retinol <=> 11-cis-Retinyl palmitate. Palmitoyl-CoA + 11-cis-Retinol <=> CoA + 11-cis-Retinyl palmitate (R08381, EC 2.3.1.76). Catalysed by diacylglycerol O-acyltransferase 1: mdy.
  Retinol <=> Retinal. Retinol + NADP+ <=> Retinal + NADPH + H+ (R08379, EC 1.1.1.300). Catalysed by dehydrogenase/reductase SDR family member 4: 139764400; retinol dehydrogenase 13: 139745807.
  Pantetheine 4'-phosphate <=> Dephospho-CoA. Dephospho-CoA + H2O <=> Pantetheine 4'-phosphate + AMP (R03036, EC 3.6.1.9). Catalysed by ectonucleotide pyrophosphatase/phosphodiesterase family member 1/3: 139759181, 139763852.
  Acetyl-CoA <=> Malonyl-CoA. Malonyl-CoA <=> Acetyl-CoA + CO2 (R00233, EC 4.1.1.9). Catalysed by malonyl-CoA decarboxylase: 139766305.
  Malonyl-CoA <=> Very-long-chain 3-oxoacyl-CoA. Very-long-chain acyl-CoA + Malonyl-CoA <=> Very-long-chain 3-oxoacyl-CoA + CO2 + CoA (R10825, EC 2.3.1.199). Catalysed by elongation of very long chain fatty acids protein 6: 139759600; elongation of very long chain fatty acids protein 4: 139761323.
  Acetoacetyl-CoA <=> Acetoacetate. Succinyl-CoA + Acetoacetate <=> Succinate + Acetoacetyl-CoA (R00410, EC 2.8.3.5). Catalysed by 3-oxoacid CoA-transferase: SCOT (139762927).
  Acetoacetyl-CoA <=> Acetoacetate. ATP + Acetoacetate + CoA <=> AMP + Diphosphate + Acetoacetyl-CoA (R01357, EC 6.2.1.16). Catalysed by acetoacetyl-CoA synthetase: 139747442.
  Cholesterol <=> 7-Dehydrocholesterol. Cholesterol + Oxygen + NADH + H+ <=> 7-Dehydrocholesterol + NAD+ + 2 H2O (R11007, EC 1.14.19.21). Catalysed by cholesterol 7-desaturase: nvd (139749478).
  Cholesterol <=> 7-Dehydrocholesterol. Cholesterol + Oxygen + NADPH + H+ <=> 7-Dehydrocholesterol + NADP+ + 2 H2O (R11008, EC 1.14.19.21). Catalysed by cholesterol 7-desaturase: nvd.
  Episterol <=> 5,7,24(28)-Ergostatrienol. Episterol + 2 Ferrocytochrome b5 + Oxygen + 2 H+ <=> 5,7,24(28)-Ergostatrienol + 2 Ferricytochrome b5 + 2 H2O (R07505). Catalysed by Delta7-sterol 5-desaturase: 139746530.
  24-Methylenecholesterol <=> 24-epi-Campesterol. 24-Methylenecholesterol + NADPH + H+ <=> 24-epi-Campesterol + NADP+ (R11096, EC 1.3.1.-). Catalysed by Delta24-sterol reductase: 139755384, 139760359.
  beta-Alanine <=> Carnosine. Carnosine + H2O <=> beta-Alanine + L-Histidine (R01166, EC 3.4.13.18). Catalysed by cytosolic nonspecific dipeptidase: Cndp2 (139766276).
  3-Oxopropanoate <=> beta-Alanine. beta-Alanine + 2-Oxoglutarate <=> 3-Oxopropanoate + L-Glutamate (R00908, EC 2.6.1.19). Catalysed by 4-aminobutyrate aminotransferase / (S)-3-amino-2-methylpropionate transaminase: Gabat.
  Propanoyl-CoA <=> (S)-Methylmalonyl-CoA. (S)-Methylmalonyl-CoA <=> Propanoyl-CoA + CO2 (R00923, EC 4.1.1.-). Catalysed by ethylmalonyl-CoA/methylmalonyl-CoA decarboxylase: 139754648.
  Methylmalonate <=> (R)-Methylmalonyl-CoA. Methylmalonate + CoA + ATP <=> (R)-Methylmalonyl-CoA + AMP + Diphosphate (R03383, EC 6.2.1.-). Catalysed by malonyl-CoA/methylmalonyl-CoA synthetase: Acsf3 (139762700).
  Propanoyl-CoA <=> 2-Methylacetoacetyl-CoA. Propanoyl-CoA + Acetyl-CoA <=> CoA + 2-Methylacetoacetyl-CoA (R00927, EC 2.3.1.16). Catalysed by acetyl-CoA acyltransferase 2: yip2; acetyl-CoA acyltransferase: Mtpbeta.
  Propanoyl-CoA <=> Enzyme N6-(S-propyldihydrolipoyl)lysine. Propanoyl-CoA + Enzyme N6-(dihydrolipoyl)lysine <=> CoA + Enzyme N6-(S-propyldihydrolipoyl)lysine (R10998, EC 2.3.1.168). Catalysed by 2-oxoisovalerate dehydrogenase E2 component (dihydrolipoyl transacylase): Dbct.
  L-Glutamate <=> L-Glutamine. L-Glutamine + H2O <=> L-Glutamate + Ammonia (R00256, EC 3.5.1.2, 6.3.5.5). Catalysed by glutaminase: 139749157; carbamoyl-phosphate synthase / aspartate carbamoyltransferase / dihydroorotase: r.
  2-Oxoglutaramate <=> 2-Oxoglutarate. 2-Oxoglutaramate + H2O <=> 2-Oxoglutarate + Ammonia (R00269, EC 3.5.1.3). Catalysed by omega-amidase: 139760303.
  2-Oxoglutarate <=> L-Glutamate. 2 L-Glutamate + NAD+ <=> L-Glutamine + 2-Oxoglutarate + NADH + H+ (R00093, EC 1.4.1.14). Catalysed by glutamate synthase (NADH): 139758785.
  L-Glutamate <=> (S)-1-Pyrroline-5-carboxylate. (S)-1-Pyrroline-5-carboxylate + NAD+ + 2 H2O <=> L-Glutamate + NADH + H+ (R00707, EC 1.2.1.88). Catalysed by 1-pyrroline-5-carboxylate dehydrogenase: P5CDh1.
  2-Oxoglutarate <=> L-Glutamate. L-Glutamate + NAD+ + H2O <=> 2-Oxoglutarate + Ammonia + NADH + H+ (R00243, EC 1.4.1.3). Catalysed by glutamate dehydrogenase (NAD(P)+): Gdh.
  Glycine + 2-Oxoglutarate <=> Glyoxylate + L-Glutamate. Glycine + H2O + Oxygen <=> Glyoxylate + Ammonia + Hydrogen peroxide (R00366, EC 1.4.3.3). Catalysed by D-amino-acid oxidase: Daao2 (139766518).
  Glyoxylate <=> Glycolate. Glycolate + NADP+ <=> Glyoxylate + NADPH + H+ (R00465, EC 1.1.1.79). Catalysed by glyoxylate/hydroxypyruvate reductase: 139761340.
  Glyoxylate <=> (4R)-4-Hydroxy-2-oxoglutarate. (4R)-4-Hydroxy-2-oxoglutarate <=> Pyruvate + Glyoxylate (R00471, EC 4.1.3.16). Catalysed by 4-hydroxy-2-oxoglutarate aldolase: 139750228.
  (4R)-4-Hydroxy-2-oxoglutarate <=> L-erythro-4-Hydroxyglutamate. L-erythro-4-Hydroxyglutamate + 2-Oxoglutarate <=> (4R)-4-Hydroxy-2-oxoglutarate + L-Glutamate (R05052, EC 2.6.1.1). Catalysed by aspartate aminotransferase, cytoplasmic: Got1; aspartate aminotransferase, mitochondrial: Got2.
  L-erythro-4-Hydroxyglutamate <=> L-1-Pyrroline-3-hydroxy-5-carboxylate. L-1-Pyrroline-3-hydroxy-5-carboxylate + NAD+ + 2 H2O <=> L-erythro-4-Hydroxyglutamate + NADH + H+ (R04444, EC 1.2.1.88). Catalysed by 1-pyrroline-5-carboxylate dehydrogenase: P5CDh1.
  L-erythro-4-Hydroxyglutamate <=> L-1-Pyrroline-3-hydroxy-5-carboxylate. L-1-Pyrroline-3-hydroxy-5-carboxylate + NADP+ + 2 H2O <=> L-erythro-4-Hydroxyglutamate + NADPH + H+ (R04445, EC 1.2.1.88). Catalysed by 1-pyrroline-5-carboxylate dehydrogenase: P5CDh1.
  L-erythro-4-Hydroxyglutamate <=> L-4-Hydroxyglutamate semialdehyde. L-erythro-4-Hydroxyglutamate + NADH + H+ <=> L-4-Hydroxyglutamate semialdehyde + NAD+ + H2O (R05051, EC 1.2.1.88). Catalysed by 1-pyrroline-5-carboxylate dehydrogenase: P5CDh1.
  L-Serine + Glyoxylate <=> Glycine + Hydroxypyruvate. L-Serine + Pyruvate <=> Hydroxypyruvate + L-Alanine (R00585, EC 2.6.1.51). Catalysed by alanine-glyoxylate transaminase / serine-glyoxylate transaminase / serine-pyruvate transaminase: 139754143.
  Pyridoxine <=> Pyridoxine phosphate. ATP + Pyridoxine <=> ADP + Pyridoxine phosphate (R01909, EC 2.7.1.35). Catalysed by pyridoxine kinase: Pdxk (139755073).
  Pyridoxine <=> Pyridoxine phosphate. Pyridoxine + Orthophosphate <=> Pyridoxine phosphate + H2O (R01911, EC 3.1.3.74). Catalysed by pyridoxal phosphate phosphatase PHOSPHO2: 139747381.
  Hydroxypyruvate <=> 2-Hydroxy-3-oxopropanoate (R01394, EC 5.3.1.22). Catalysed by hydroxypyruvate isomerase: Gip (139751330).

This pathway is Metabolic pathways - Panulirus ornatus (ornate spiny lobster).
KEGG pathway porn01100
